400673.7 (emmamglass/PATHGENN): Nicotinate and nicotinamide metabolism
Organism: Legionella pneumophila str. Corby
17 reactions and 27 genes.
The model file names no subsystems; reactions are grouped by the subsystem or pathway that their identifiers have in BiGG, VMH, KEGG or MetaCyc, so a group may be only a fragment of its pathway.
The model names genes by KEGG entries, such as ppuh:B479_02405. These are probably homologs, not this organism's own genes.

1. 6-hydroxy-3-succinoylpyridine hydrolase, EC 3.7.1.-
   4-(6-Hydroxypyridin-3-yl)-4-oxobutanoate + H2O <-> 4-Oxobutanoate + 2,5-Dihydroxypyridine  (cytosol)
   Genes: ppuh:B479_02405

2. Nad(P)(+) Transhydrogenase (B-Specific), EC 1.6.1.1, 1.6.1.2, 1.6.1.3
   NAD + NADPH <-> NADH + NADP  (cytosol)
   Genes: lpn:lpg0875 or lpa:lpa_01322 or lpc:LPC_2416

3. NAD diphosphatase, EC 3.6.1.22, 3.6.1.9
   H2O + NAD -> AMP + 2 H+ + Nicotinamide ribonucleotide  (cytosol)
   Genes: mpa:MAP_3299c or apal:BN85401490

4. Atp:Nicotinamide-Nucleotide Adenylyltransferase, Nucleus, EC 2.7.7.1, 2.7.7.18
   Nicotinamide ribonucleotide + ATP <-> NAD + PPi  (cytosol)
   Genes: lpc:LPC_0761 or mul:MUL_3692

5. Nicotinamide ribonucleotide phosphohydrolase, EC 3.1.3.5
   H2O + Nicotinamide ribonucleotide <-> N-Ribosylnicotinamide + Phosphate  (cytosol)
   Genes: bana:BARAN1_0251 or lpc:LPC_0707 or pcay:FRD00_28655 or mdv:C5Q96_06450 or lpc:LPC_0460

6. N-ribosylnicotinamide ribohydrolase, EC 3.2.2.-, 3.2.2.1
   H2O + N-Ribosylnicotinamide -> beta-D-Ribofuranose + H+ + Nicotinamide  (cytosol)
   Genes: lpc:LPC_0223 or lpa:lpa_00292

7. Nicotinamidase, EC 3.5.1.19, 3.5.1.4
   Nicotinamide + H2O <-> NH3 + Niacin  (cytosol)
   Genes: lpc:LPC_0347

8. Nicotinate Phosphoribosyltransferase, EC 2.4.2.11
   PPi + Nicotinate ribonucleotide <-> Niacin + PRPP  (cytosol)
   Genes: lpc:LPC_0346 or aaxa:NCTC10138_01451

9. Nicotinamide-D-ribonucleotide amidohydrolase, EC 3.5.1.42
   H2O + Nicotinamide ribonucleotide <-> NH3 + Nicotinate ribonucleotide  (cytosol)
   Genes: lpn:lpg1804 or lha:LHA_0626

10. Atp:Nicotinamide-Nucleotide Adenylyltransferase, Nucleus, EC 2.7.7.1, 2.7.7.18
   Nicotinate ribonucleotide + ATP -> Deamido-NAD + PPi  (cytosol)
   Genes: lpc:LPC_0761 or mul:MUL_3692

11. Deamino-NAD+ nucleotidohydrolase, EC 3.6.1.22, 3.6.1.9
   H2O + Deamido-NAD <-> AMP + 2 H+ + Nicotinate ribonucleotide  (cytosol)
   Genes: mpa:MAP_3299c or apal:BN85401490

12. Nicotinate D-ribonucleotide phosphohydrolase, EC 3.1.3.5
   H2O + Nicotinate ribonucleotide -> Nicotinate D-ribonucleoside + Phosphate  (cytosol)
   Genes: bana:BARAN1_0251 or lpc:LPC_0707 or pcay:FRD00_28655 or mdv:C5Q96_06450 or lpc:LPC_0460

13. Nad(+) Synthase (Glutamine-Hydrolysing), EC 6.3.5.1
   H2O + ATP + L-Glutamine + Deamido-NAD -> NAD + PPi + AMP + L-Glutamate + 2 H+  (cytosol)
   Genes: lpu:LPE509_02478 or lhk:LHK_01269

14. Rxnbwi-19.X, EC 2.7.1.23
   ATP + NAD <-> NADP + ADP + H+  (cytosol)
   Genes: lpc:LPC_3110

15. L-Aspartate Oxidase, EC 1.4.3.16
   O2 + L-Aspartate -> Iminoaspartate + H2O2  (cytosol)
   Genes: lpm:LP6_2202

16. Quinolinate Synthase, EC 2.5.1.72
   Glycerone-phosphate + Iminoaspartate -> 2 H2O + Phosphate + H+ + Quinolinate  (cytosol)
   Genes: saga:M5M_19155 or lpm:LP6_2203

17. 2,6-dihydroxypseudooxynicotinehydrolase, EC 3.7.1.-, 3.7.1.19
   2,6-Dihydroxypseudooxynicotine + H2O <-> 4-Methylaminobutyrate + 2,6-Dihydroxypyridine + H+  (cytosol)
   Genes: nca:Noca_0613